A KEGG organism pathway
Organism: Halosimplex pelagicum (Prokaryotes > Archaea > Methanobacteriota > Halosimplex) (part 2 of 2)
Projected from a reference pathway through KEGG orthologs, so not all of it need apply to this organism.

## Further reactions
* L-Aspartate <=> 4-Phospho-L-aspartate. ATP + L-Aspartate <=> ADP + 4-Phospho-L-aspartate (R00480, EC 2.7.2.4). Catalysed by aspartate kinase: HZS54_02390.
* 4-Phospho-L-aspartate <=> L-Aspartate 4-semialdehyde. L-Aspartate 4-semialdehyde + Orthophosphate + NADP+ <=> 4-Phospho-L-aspartate + NADPH + H+ (R02291, EC 1.2.1.11). Catalysed by aspartate-semialdehyde dehydrogenase: asd (HZS54_22830).
* Oxaloacetate <=> Phosphoenolpyruvate. ATP + Oxaloacetate <=> ADP + Phosphoenolpyruvate + CO2 (R00341, EC 4.1.1.49). Catalysed by phosphoenolpyruvate carboxykinase (ATP): HZS54_21760.
* (S)-Malate <=> Pyruvate + CO2. (S)-Malate + NADP+ <=> Pyruvate + CO2 + NADPH + H+ (R00216, EC 1.1.1.40). Catalysed by malate dehydrogenase (oxaloacetate-decarboxylating)(NADP+): HZS54_14145, HZS54_19865.
* 3'-Phosphoadenylyl sulfate <=> Sulfite. Thioredoxin + 3'-Phosphoadenylyl sulfate <=> Thioredoxin disulfide + Sulfite + Adenosine 3',5'-bisphosphate (R02021, EC 1.8.4.8). Catalysed by phosphoadenosine phosphosulfate reductase: HZS54_24270.
* 2-Oxo-2,3-dihydrofuran-5-acetate <=> 3-Oxoadipate. 2-Oxo-2,3-dihydrofuran-5-acetate + H2O <=> 3-Oxoadipate (R02991, EC 3.1.1.24). Catalysed by 3-oxoadipate enol-lactonase: HZS54_16040.
* 4,5-Dihydroxyphthalate <=> 3,4-Dihydroxybenzoate. 4,5-Dihydroxyphthalate <=> 3,4-Dihydroxybenzoate + CO2 (R01635, EC 4.1.1.55). Catalysed by 4,5-dihydroxyphthalate decarboxylase: HZS54_08830, HZS54_08855.
* Nitrate <=> Nitrite. Nitrate + Hydroquinone <=> Nitrite + Quinone + H2O (R09497, EC 1.7.5.1). Catalysed by nitrate reductase / nitrite oxidoreductase, alpha subunit: HZS54_15595, HZS54_15630; nitrate reductase / nitrite oxidoreductase, beta subunit: HZS54_15590, HZS54_15635.
* (Z)-But-2-ene-1,2,3-tricarboxylate <=> (2S,3R)-3-Hydroxybutane-1,2,3-tricarboxylate. (2S,3R)-3-Hydroxybutane-1,2,3-tricarboxylate <=> (Z)-But-2-ene-1,2,3-tricarboxylate + H2O (R04425, EC 4.2.1.99). Catalysed by aconitate hydratase A / 2-methylisocitrate dehydratase: HZS54_00490.
* Acetaldehyde <=> Acetate. Acetaldehyde + NAD+ + H2O <=> Acetate + NADH + H+ (R00710, EC 1.2.1.3). Catalysed by aldehyde dehydrogenase (NAD+): HZS54_17530, HZS54_18920.
* Acetate <=> Acetyl-CoA. ATP + Acetate + CoA <=> ADP + Acetyl-CoA + Orthophosphate (R00229, EC 6.2.1.13). Catalysed by acetate---CoA ligase (ADP-forming): HZS54_18595.
* Pyruvate <=> Phosphoenolpyruvate. ATP + Pyruvate <=> ADP + Phosphoenolpyruvate (R00200, EC 2.7.1.40). Catalysed by pyruvate kinase: pyk (HZS54_19255).
* Phosphoenolpyruvate <=> Enolpyruvoyl-2-diphospho-5'-guanosine. Phosphoenolpyruvate + GTP <=> Enolpyruvoyl-2-diphospho-5'-guanosine + Diphosphate (R12646, EC 2.7.7.105). Catalysed by 2-phospho-L-lactate/phosphoenolpyruvate guanylyltransferase: cofC.
* Enolpyruvoyl-2-diphospho-5'-guanosine + 7,8-Didemethyl-8-hydroxy-5-deazariboflavin <=> Dehydro coenzyme F420-0. Enolpyruvoyl-2-diphospho-5'-guanosine + 7,8-Didemethyl-8-hydroxy-5-deazariboflavin <=> GMP + Dehydro coenzyme F420-0 (R12648, EC 2.7.8.28). Catalysed by LPPG:FO 2-phospho-L-lactate transferase: HZS54_24170.
* Pyruvate <=> Acetyl-CoA. Pyruvate + CoA + NAD+ <=> Acetyl-CoA + CO2 + NADH + H+ (R00209, EC 1.2.1.104). Catalysed by pyruvate dehydrogenase E1 component subunit alpha: pdhA (HZS54_04395), HZS54_07995, pdhA (HZS54_22170); pyruvate dehydrogenase E1 component subunit beta: HZS54_04390; dihydrolipoyl dehydrogenase: lpdA (HZS54_04375); pyruvate dehydrogenase E2 component (dihydrolipoyllysine-residue acetyltransferase): HZS54_04385.
* Succinate semialdehyde <=> Succinate. Succinate semialdehyde + NAD+ + H2O <=> Succinate + NADH + H+ (R00713, EC 1.2.1.16). Catalysed by succinate-semialdehyde dehydrogenase / glutarate-semialdehyde dehydrogenase: HZS54_19600.
* Succinate semialdehyde <=> Succinate. Succinate semialdehyde + NADP+ + H2O <=> Succinate + NADPH + H+ (R00714, EC 1.2.1.16, 1.2.1.79). Catalysed by succinate-semialdehyde dehydrogenase / glutarate-semialdehyde dehydrogenase: HZS54_19600.
* (S)-3-Hydroxybutanoyl-CoA <=> Acetoacetyl-CoA. (S)-3-Hydroxybutanoyl-CoA + NADP+ <=> Acetoacetyl-CoA + NADPH + H+ (R01976, EC 1.1.1.157). Catalysed by 3-hydroxybutyryl-CoA dehydrogenase: HZS54_13740, HZS54_20850.
* L-Glutamate <=> L-Glutamine. 2 L-Glutamate + 2 Oxidized ferredoxin <=> L-Glutamine + 2-Oxoglutarate + 2 Reduced ferredoxin + 2 H+ (R00021, EC 1.4.7.1). Catalysed by glutamate synthase (ferredoxin): gltB (HZS54_09415).
* L-Glutamate <=> 2-Oxoglutarate. L-Glutamate + NAD+ + H2O <=> 2-Oxoglutarate + Ammonia + NADH + H+ (R00243, EC 1.4.1.3). Catalysed by glutamate dehydrogenase (NAD(P)+): HZS54_09410, HZS54_10820, HZS54_12715, HZS54_14005, HZS54_21235.
* 2-Oxoglutarate <=> Succinyl-CoA. 2-Oxoglutarate + CoA + NAD+ <=> Succinyl-CoA + CO2 + NADH + H+ (R08549, EC 1.2.1.105). Catalysed by dihydrolipoyl dehydrogenase: lpdA.
* 4-Aminobutanoate <=> Succinate semialdehyde. 4-Aminobutanoate + 2-Oxoglutarate <=> Succinate semialdehyde + L-Glutamate (R01648, EC 2.6.1.19). Catalysed by 4-aminobutyrate aminotransferase: HZS54_20980.
* L-Glutamate <=> L-Glutamyl-tRNA(Glu). tRNA(Glu) + L-Glutamate + ATP <=> L-Glutamyl-tRNA(Glu) + Diphosphate + AMP (R05578, EC 6.1.1.17). Catalysed by glutamyl-tRNA synthetase: HZS54_23265.
* L-Glutamyl-tRNA(Glu) <=> (S)-4-Amino-5-oxopentanoate. L-Glutamyl-tRNA(Glu) + NADPH + H+ <=> (S)-4-Amino-5-oxopentanoate + tRNA(Glu) + NADP+ (R04109, EC 1.2.1.70). Catalysed by glutamyl-tRNA reductase: HZS54_21890.
* (S)-4-Amino-5-oxopentanoate <=> 5-Aminolevulinate. 5-Aminolevulinate <=> (S)-4-Amino-5-oxopentanoate (R02272, EC 5.4.3.8). Catalysed by glutamate-1-semialdehyde 2,1-aminomutase: HZS54_03160.
* 5-Aminolevulinate <=> Porphobilinogen. 2 5-Aminolevulinate <=> Porphobilinogen + 2 H2O (R00036, EC 4.2.1.24). Catalysed by porphobilinogen synthase: hemB (HZS54_03660).
* Porphobilinogen <=> Hydroxymethylbilane. 4 Porphobilinogen + H2O <=> Hydroxymethylbilane + 4 Ammonia (R00084, EC 2.5.1.61). Catalysed by hydroxymethylbilane synthase: hemC (HZS54_02350).
* Hydroxymethylbilane <=> Uroporphyrinogen III. Hydroxymethylbilane <=> Uroporphyrinogen III + H2O (R03165, EC 4.2.1.75). Catalysed by uroporphyrinogen-III synthase: HZS54_02340, HZS54_10925.
* Uroporphyrinogen III <=> Precorrin 2. 2 S-Adenosyl-L-methionine + Uroporphyrinogen III <=> 2 S-Adenosyl-L-homocysteine + Precorrin 2 (R03194, EC 2.1.1.107). Catalysed by uroporphyrin-III C-methyltransferase: cobA (HZS54_02345).
* 3-Phospho-D-glycerate <=> 3-Phosphonooxypyruvate. 3-Phospho-D-glycerate + NAD+ <=> 3-Phosphonooxypyruvate + NADH + H+ (R01513, EC 1.1.1.95). Catalysed by D-3-phosphoglycerate dehydrogenase / 2-oxoglutarate reductase: HZS54_03890, HZS54_24965.
* Glycerone phosphate <=> Methylglyoxal. Glycerone phosphate <=> Methylglyoxal + Orthophosphate (R01016, EC 4.2.3.3). Catalysed by methylglyoxal synthase: HZS54_00475.
* D-Ribose 5-phosphate <=> 5-Phospho-alpha-D-ribose 1-diphosphate. ATP + D-Ribose 5-phosphate <=> AMP + 5-Phospho-alpha-D-ribose 1-diphosphate (R01049, EC 2.7.6.1). Catalysed by ribose-phosphate pyrophosphokinase: prs (HZS54_03180).
* L-Serine <=> O-Acetyl-L-serine. L-Serine + Acetyl-CoA <=> O-Acetyl-L-serine + CoA (R00586, EC 2.3.1.30). Catalysed by serine O-acetyltransferase: cysE (HZS54_21300).
* Hydrogen sulfide + O-Acetyl-L-serine <=> Acetate + L-Cysteine. O-Acetyl-L-serine + Hydrogen sulfide <=> L-Cysteine + Acetate (R00897, EC 2.5.1.47). Catalysed by cysteine synthase: HZS54_19570.
* L-Serine <=> 5,10-Methylenetetrahydromethanopterin. L-Serine + 5,6,7,8-Tetrahydromethanopterin <=> 5,10-Methylenetetrahydromethanopterin + Glycine + H2O (R09099, EC 2.1.2.1). Catalysed by glycine hydroxymethyltransferase: HZS54_21860.
* 2-Phospho-D-glycerate <=> 3-Phospho-D-glycerate (R01518, EC 5.4.2.11, 5.4.2.12). Catalysed by 2,3-bisphosphoglycerate-independent phosphoglycerate mutase: HZS54_03620; 2,3-bisphosphoglycerate-dependent phosphoglycerate mutase: HZS54_02680, HZS54_19450.
* alpha-D-Glucose 6-phosphate <=> beta-D-Fructose 6-phosphate (R02740, EC 5.3.1.9). Catalysed by glucose-6-phosphate isomerase: HZS54_05200.
* 2,3-Dihydroxytoluene <=> 2-Hydroxy-6-keto-2,4-heptadienoate. 2,3-Dihydroxytoluene + Oxygen <=> 2-Hydroxy-6-keto-2,4-heptadienoate (R04089, EC 1.13.11.2). Catalysed by catechol 2,3-dioxygenase: HZS54_24675.
* Coenzyme F420 <=> Reduced coenzyme F420. Coenzyme F420 + Hydrogen <=> Reduced coenzyme F420 (R03025, EC 1.12.98.1). Catalysed by coenzyme F420 hydrogenase subunit beta: HZS54_07460.
* L-Aspartate 4-semialdehyde <=> (2S,4S)-4-Hydroxy-2,3,4,5-tetrahydrodipicolinate. L-Aspartate 4-semialdehyde + Pyruvate <=> (2S,4S)-4-Hydroxy-2,3,4,5-tetrahydrodipicolinate + H2O (R10147, EC 4.3.3.7). Catalysed by 4-hydroxy-tetrahydrodipicolinate synthase: HZS54_09425, HZS54_10435.
* 3-Oxopimeloyl-CoA <=> Glutaryl-CoA. 3-Oxopimeloyl-CoA + CoA <=> Glutaryl-CoA + Acetyl-CoA (R05586, EC 2.3.1.16). Catalysed by acetyl-CoA acyltransferase: HZS54_24905.
* Urea <=> HCO3- + Ammonia. Urea + 2 H2O <=> HCO3- + 2 Ammonia (R13420, EC 3.5.1.5). Catalysed by urease subunit alpha: ureC (HZS54_05585); urease subunit beta: HZS54_05590; urease subunit gamma: HZS54_05580.
* Ammonia <=> L-Glutamine. ATP + L-Glutamate + Ammonia <=> ADP + Orthophosphate + L-Glutamine (R00253, EC 6.3.1.2). Catalysed by glutamine synthetase: glnA (HZS54_03120).
* Acrylic acid <=> Acrylamide. Acrylic acid + Ammonia <=> Acrylamide + H2O (R05551, EC 3.5.1.4). Catalysed by amidase: HZS54_12725.
* Hydrogen sulfide <=> Sulfur. Hydrogen sulfide + NAD+ <=> Sulfur + NADH + H+ (R10419, EC 1.8.1.18). Catalysed by CoA-dependent NAD(P)H sulfur oxidoreductase: HZS54_07350.
* Hydrogen sulfide <=> Sulfur. Hydrogen sulfide + NADP+ <=> Sulfur + NADPH + H+ (R10438, EC 1.8.1.18). Catalysed by CoA-dependent NAD(P)H sulfur oxidoreductase: HZS54_07350.
* Thiosulfate <=> Sulfite. Thiosulfate + Cyanide ion <=> Sulfite + Thiocyanate (R01931, EC 2.8.1.1). Catalysed by thiosulfate/3-mercaptopyruvate sulfurtransferase: HZS54_07265, HZS54_07270.
* UDP-glucose <=> UDP-glucuronate. UDP-glucose + H2O + 2 NAD+ <=> UDP-glucuronate + 2 NADH + 2 H+ (R00286, EC 1.1.1.22). Catalysed by UDPglucose 6-dehydrogenase: HZS54_07705.
* O-Phospho-L-serine <=> L-Serine. O-Phospho-L-serine + H2O <=> L-Serine + Orthophosphate (R00582, EC 3.1.3.3). Catalysed by phosphoserine phosphatase: serB (HZS54_03790).
* Ethanol <=> Acetaldehyde. Ethanol + NAD+ <=> Acetaldehyde + NADH + H+ (R00754, EC 1.1.1.1). Catalysed by alcohol dehydrogenase, propanol-preferring: HZS54_02815, HZS54_18180.
* D-Fructose 1-phosphate <=> Glycerone phosphate. D-Fructose 1-phosphate <=> Glycerone phosphate + D-Glyceraldehyde (R02568, EC 4.1.2.13). Catalysed by fructose-bisphosphate aldolase, class I: HZS54_13745; fructose-bisphosphate aldolase / 2-amino-3,7-dideoxy-D-threo-hept-6-ulosonate synthase: HZS54_13385.
* beta-D-Glucose <=> beta-D-Glucose 6-phosphate. ATP + beta-D-Glucose <=> ADP + beta-D-Glucose 6-phosphate (R01600, EC 2.7.1.2). Catalysed by glucokinase: HZS54_19250.
* alpha-D-Glucose <=> alpha-D-Glucose 6-phosphate. ATP + alpha-D-Glucose <=> ADP + alpha-D-Glucose 6-phosphate (R01786, EC 2.7.1.2). Catalysed by glucokinase: HZS54_19250.
* D-Glucose 1-phosphate <=> alpha-D-Glucose 6-phosphate (R00959, EC 5.4.2.2). Catalysed by phosphomannomutase / phosphoglucomutase: glmM (HZS54_02510).
* Butanoyl-CoA <=> Crotonoyl-CoA. Butanoyl-CoA + FAD <=> FADH2 + Crotonoyl-CoA (R01175, EC 1.3.8.1). Catalysed by butyryl-CoA dehydrogenase: HZS54_21305.
* myo-Inositol <=> 2,4,6/3,5-Pentahydroxycyclohexanone. myo-Inositol + NAD+ <=> 2,4,6/3,5-Pentahydroxycyclohexanone + NADH + H+ (R01183, EC 1.1.1.18). Catalysed by myo-inositol 2-dehydrogenase / D-chiro-inositol 1-dehydrogenase: HZS54_03610.
* Benzoyl phosphate <=> Benzoate. Benzoyl phosphate + H2O <=> Benzoate + Orthophosphate (R01421, EC 3.6.1.7). Catalysed by acylphosphatase: HZS54_15075.
* D-Glucuronate <=> D-Fructuronate (R01482, EC 5.3.1.12). Catalysed by glucuronate isomerase: uxaC.
* Pyridoxine <=> Pyridoxal. Pyridoxine + NADP+ <=> Pyridoxal + NADPH + H+ (R01708, EC 1.1.1.65). Catalysed by pyridoxine 4-dehydrogenase: HZS54_25875.
* L-Homoserine <=> O-Phospho-L-homoserine. ATP + L-Homoserine <=> ADP + O-Phospho-L-homoserine (R01771, EC 2.7.1.39). Catalysed by homoserine kinase: HZS54_17215.
* O-Phospho-L-homoserine <=> L-Threonine. O-Phospho-L-homoserine + H2O <=> L-Threonine + Orthophosphate (R01466, EC 4.2.3.1). Catalysed by threonine synthase: HZS54_03280, HZS54_04020, thrC (HZS54_18545), HZS54_23320.
* L-Threonine <=> Glycine. L-Threonine <=> Glycine + Acetaldehyde (R00751, EC 4.1.2.48). Catalysed by threonine aldolase: HZS54_03830.
* L-Homoserine <=> L-Aspartate 4-semialdehyde. L-Homoserine + NAD+ <=> L-Aspartate 4-semialdehyde + NADH + H+ (R01773, EC 1.1.1.3). Catalysed by homoserine dehydrogenase: HZS54_14890.
* L-Homoserine <=> L-Aspartate 4-semialdehyde. L-Homoserine + NADP+ <=> L-Aspartate 4-semialdehyde + NADPH + H+ (R01775, EC 1.1.1.3). Catalysed by homoserine dehydrogenase: HZS54_14890.
* L-Homoserine <=> O-Succinyl-L-homoserine. Succinyl-CoA + L-Homoserine <=> CoA + O-Succinyl-L-homoserine (R01777, EC 2.3.1.46). Catalysed by homoserine O-acetyltransferase/O-succinyltransferase: metX (HZS54_24325).
* Pectin <=> Pectate. Pectin + n H2O <=> n Methanol + Pectate (R02362, EC 3.1.1.11). Catalysed by pectinesterase: HZS54_24790.
* Digalacturonate <=> D-Galacturonate. Digalacturonate + H2O <=> 2 D-Galacturonate (R07413, EC 3.2.1.67). Catalysed by galacturan 1,4-alpha-galacturonidase: HZS54_19420.
* N-Succinyl-LL-2,6-diaminoheptanedioate <=> LL-2,6-Diaminoheptanedioate. N-Succinyl-LL-2,6-diaminoheptanedioate + H2O <=> Succinate + LL-2,6-Diaminoheptanedioate (R02734, EC 3.5.1.18). Catalysed by succinyl-diaminopimelate desuccinylase: HZS54_09355.
* meso-2,6-Diaminoheptanedioate <=> L-Lysine. meso-2,6-Diaminoheptanedioate <=> L-Lysine + CO2 (R00451, EC 4.1.1.20). Catalysed by diaminopimelate decarboxylase: lysA (HZS54_09360).
* 7-Methyl-3-oxo-6-octenoyl-CoA <=> 5-Methylhex-4-enoyl-CoA + Acetyl-CoA. 7-Methyl-3-oxo-6-octenoyl-CoA + CoA <=> 5-Methylhex-4-enoyl-CoA + Acetyl-CoA (R08091, EC 2.3.1.16). Catalysed by acetyl-CoA acyltransferase: HZS54_24905.
* 5-Methyl-3-oxo-4-hexenoyl-CoA <=> 3-Methylcrotonyl-CoA. 5-Methyl-3-oxo-4-hexenoyl-CoA + CoA <=> 3-Methylcrotonyl-CoA + Acetyl-CoA (R08095, EC 2.3.1.16). Catalysed by acetyl-CoA acyltransferase: HZS54_24905.
* 2,3,4,5-Tetrahydrodipicolinate <=> (2S,4S)-4-Hydroxy-2,3,4,5-tetrahydrodipicolinate. 2,3,4,5-Tetrahydrodipicolinate + NAD+ + H2O <=> (2S,4S)-4-Hydroxy-2,3,4,5-tetrahydrodipicolinate + NADH + H+ (R04198, EC 1.17.1.8). Catalysed by 4-hydroxy-tetrahydrodipicolinate reductase: dapB (HZS54_09430).
* 2,3,4,5-Tetrahydrodipicolinate <=> (2S,4S)-4-Hydroxy-2,3,4,5-tetrahydrodipicolinate. 2,3,4,5-Tetrahydrodipicolinate + NADP+ + H2O <=> (2S,4S)-4-Hydroxy-2,3,4,5-tetrahydrodipicolinate + NADPH + H+ (R04199, EC 1.17.1.8). Catalysed by 4-hydroxy-tetrahydrodipicolinate reductase: dapB.
* 2,3,4,5-Tetrahydrodipicolinate <=> N-Succinyl-2-L-amino-6-oxoheptanedioate. Succinyl-CoA + 2,3,4,5-Tetrahydrodipicolinate + H2O <=> CoA + N-Succinyl-2-L-amino-6-oxoheptanedioate (R04365, EC 2.3.1.117). Catalysed by 2,3,4,5-tetrahydropyridine-2,6-dicarboxylate N-succinyltransferase: HZS54_09435.
* 3-Sulfocatechol <=> 2-Hydroxymuconate. 3-Sulfocatechol + Oxygen + H2O <=> 2-Hydroxymuconate + Sulfite (R07795, EC 1.13.11.2). Catalysed by catechol 2,3-dioxygenase: HZS54_24675.
* Chloroacetaldehyde <=> Chloroacetic acid. Chloroacetaldehyde + NAD+ + H2O <=> Chloroacetic acid + NADH + H+ (R05286, EC 1.2.1.3). Catalysed by aldehyde dehydrogenase (NAD+): HZS54_17530, HZS54_18920.
* Chloroacetic acid <=> Glycolate. Chloroacetic acid + H2O <=> Glycolate + Hydrochloric acid (R05287, EC 3.8.1.2). Catalysed by 2-haloacid dehalogenase: HZS54_24805.
* trans-3-Chloro-2-propene-1-ol <=> trans-3-Chloroallyl aldehyde. trans-3-Chloro-2-propene-1-ol + NAD+ <=> trans-3-Chloroallyl aldehyde + NADH + H+ (R05233, EC 1.1.1.1). Catalysed by alcohol dehydrogenase, propanol-preferring: HZS54_02815, HZS54_18180.
* trans-3-Chloroallyl aldehyde <=> trans-3-Chloroacrylic acid. trans-3-Chloroallyl aldehyde + H2O <=> trans-3-Chloroacrylic acid + 2 H+ (R05237, EC 1.2.1.3). Catalysed by aldehyde dehydrogenase (NAD+): HZS54_17530, HZS54_18920.
* cis-3-Chloro-2-propene-1-ol <=> cis-3-Chloroallyl aldehyde. cis-3-Chloro-2-propene-1-ol + NAD+ <=> cis-3-Chloroallyl aldehyde + NADH + H+ (R05234, EC 1.1.1.1). Catalysed by alcohol dehydrogenase, propanol-preferring: HZS54_02815, HZS54_18180.
* cis-3-Chloroallyl aldehyde <=> cis-3-Chloroacrylic acid. cis-3-Chloroallyl aldehyde + H2O <=> cis-3-Chloroacrylic acid + 2 H+ (R05238, EC 1.2.1.3). Catalysed by aldehyde dehydrogenase (NAD+): HZS54_17530, HZS54_18920.
* 4-Hydroxyphthalate <=> 3-Hydroxybenzoate. 4-Hydroxyphthalate <=> 3-Hydroxybenzoate + CO2 (R05375, EC 4.1.1.55). Catalysed by 4,5-dihydroxyphthalate decarboxylase: HZS54_08830, HZS54_08855.
* 3-Vinylcatechol <=> 2-Hydroxy-6-oxoocta-2,4,7-trienoate. 3-Vinylcatechol + Oxygen <=> 2-Hydroxy-6-oxoocta-2,4,7-trienoate (R05404, EC 1.13.11.2). Catalysed by catechol 2,3-dioxygenase: HZS54_24675.
* Benzoylacetyl-CoA <=> Benzoyl-CoA. Benzoylacetyl-CoA + CoA <=> Benzoyl-CoA + Acetyl-CoA (R05506, EC 2.3.1.16). Catalysed by acetyl-CoA acyltransferase: HZS54_24905.
* 4-Chlorocatechol <=> 5-Chloro-2-hydroxymuconic semialdehyde. 4-Chlorocatechol + Oxygen <=> 5-Chloro-2-hydroxymuconic semialdehyde (R05406, EC 1.13.11.2). Catalysed by catechol 2,3-dioxygenase: HZS54_24675.
* D-Mannonate <=> 2-Dehydro-3-deoxy-D-gluconate. D-Mannonate <=> 2-Dehydro-3-deoxy-D-gluconate + H2O (R05606, EC 4.2.1.8). Catalysed by mannonate dehydratase: HZS54_10570, HZS54_19435, HZS54_19840.
* 1-Hydroxymethylnaphthalene <=> 1-Naphthaldehyde. 1-Hydroxymethylnaphthalene + NAD+ <=> 1-Naphthaldehyde + NADH + H+ (R06917, EC 1.1.1.1). Catalysed by alcohol dehydrogenase, propanol-preferring: HZS54_02815, HZS54_18180.
* (2-Naphthyl)methanol <=> 2-Naphthaldehyde. (2-Naphthyl)methanol + NAD+ <=> 2-Naphthaldehyde + NADH + H+ (R06927, EC 1.1.1.1). Catalysed by alcohol dehydrogenase, propanol-preferring: HZS54_02815, HZS54_18180.
* 2-Phenylacetamide <=> Phenylacetic acid. 2-Phenylacetamide + H2O <=> Phenylacetic acid + Ammonia (R02540, EC 3.5.1.4). Catalysed by amidase: HZS54_12725.
* Benzamide <=> Benzoate. Benzamide + H2O <=> Benzoate + Ammonia (R05590, EC 3.5.1.4). Catalysed by amidase: HZS54_12725.
* 2,4-Diamino-6-nitrotoluene <=> 2,4-Diamino-6-hydroxylaminotoluene (R08034, EC 1.2.7.1). Catalysed by pyruvate ferredoxin oxidoreductase alpha subunit: HZS54_14380; pyruvate ferredoxin oxidoreductase beta subunit: HZS54_14385.
* 1D-chiro-Inositol <=> 1-Keto-D-chiro-inositol. 1D-chiro-Inositol + NAD+ <=> 1-Keto-D-chiro-inositol + NADH + H+ (R09951, EC 1.1.1.369). Catalysed by myo-inositol 2-dehydrogenase / D-chiro-inositol 1-dehydrogenase: HZS54_03610.
* 3,24-Dioxocholest-4-en-26-oyl-CoA <=> 3-Oxochol-4-en-24-oyl-CoA. 3,24-Dioxocholest-4-en-26-oyl-CoA + CoA <=> 3-Oxochol-4-en-24-oyl-CoA + Propanoyl-CoA (R13467, EC 2.3.1.16). Catalysed by acetyl-CoA acyltransferase: HZS54_24905.
* 3,22-Dioxochol-4-en-24-oyl-CoA <=> 3-Oxopregnene-20-carboxyl-CoA. 3,22-Dioxochol-4-en-24-oyl-CoA + CoA <=> 3-Oxopregnene-20-carboxyl-CoA + Acetyl-CoA (R13471, EC 2.3.1.16). Catalysed by acetyl-CoA acyltransferase: HZS54_24905.
* 3-[(3aS,4S,5R,7aS)-5-Hydroxy-7a-methyl-1-oxooctahydro-1H-inden-4-yl]-3-oxopropanoyl-CoA <=> (3aS,4S,5R,7aS)-5-Hydroxy-7a-methyl-1-oxooctahydro-1H-indene-4-carboxyl-CoA + Acetyl-CoA. 3-[(3aS,4S,5R,7aS)-5-Hydroxy-7a-methyl-1-oxooctahydro-1H-inden-4-yl]-3-oxopropanoyl-CoA + CoA <=> (3aS,4S,5R,7aS)-5-Hydroxy-7a-methyl-1-oxooctahydro-1H-indene-4-carboxyl-CoA + Acetyl-CoA (R13479, EC 2.3.1.16). Catalysed by acetyl-CoA acyltransferase: HZS54_24905.
* 9-Carboxy-6-methyl-3,7-dioxononanoyl-CoA <=> 7-Carboxy-4-methyl-5-oxoheptanoyl-CoA. 9-Carboxy-6-methyl-3,7-dioxononanoyl-CoA + CoA <=> 7-Carboxy-4-methyl-5-oxoheptanoyl-CoA + Acetyl-CoA (R13483, EC 2.3.1.16). Catalysed by acetyl-CoA acyltransferase: HZS54_24905.

## Other genes on the map
* HZS54_18670: glucose 1-dehydrogenase [K22969; EC 1.1.1.47]
* HZS54_01135: cupin domain-containing protein [K26933; EC 4.2.99.25]
* HZS54_10490: cupin domain-containing protein [K26933; EC 4.2.99.25]

Name of this pathway: Microbial metabolism in diverse environments - Halosimplex pelagicum
KEGG pathway hpel01120

## Modules complete in this genome
* F420 biosynthesis, archaea (M00378)
* Assimilatory nitrate reduction, nitrate => ammonia (M00531)
* CAM (Crassulacean acid metabolism), dark (M00168)
* Semi-phosphorylative Entner-Doudoroff pathway, gluconate => glycerate-3P (M00308)
* Sulfur reduction, sulfur => sulfide (M00986)

## Related pathways
* Glycolysis / Gluconeogenesis; Citrate cycle (TCA cycle); Pentose phosphate pathway; Fructose and mannose metabolism; Ascorbate and aldarate metabolism; Purine metabolism; Glycine, serine and threonine metabolism; Lysine biosynthesis; Lysine degradation; Tyrosine metabolism; Phenylalanine metabolism; Chlorocyclohexane and chlorobenzene degradation; Benzoate degradation; Phosphonate and phosphinate metabolism; Inositol phosphate metabolism; Pyruvate metabolism; Xylene degradation; Polycyclic aromatic hydrocarbon degradation; Chloroalkane and chloroalkene degradation; Naphthalene degradation; Aminobenzoate degradation; Glyoxylate and dicarboxylate metabolism; Styrene degradation; Methane metabolism; Carbon fixation by Calvin cycle; Other carbon fixation pathways; Vitamin B6 metabolism; Nicotinate and nicotinamide metabolism; Pinene, camphor and geraniol degradation; Nitrogen metabolism; Sulfur metabolism
